AGORA2 Campylobacter jejuni subsp jejuni DFVF1099: Fatty acid synthesis
Organism: Campylobacter jejuni subsp jejuni DFVF1099
98 reactions and 7 genes.

1. 2-methylpropionyl-ACPmalonyl-[acyl-carrier-protein] C-acyltransferase (decarboxylating) (3OAS2M3), EC 2.3.1.41
   2-methylpropionyl-ACP,isobutyryl-ACP + H+ + Malonyl-[acyl-carrier protein] => 4-methyl-3-oxo-pentanoyl-ACP + acyl carrier protein + CO2  (cytosol)
   Genes: (CSQ_RS02815 or CSQ_RS07055 or CSQ_RS03090) and CSQ_RS01365

2. 4-methyl-3-oxo-pentanoyl-ACPNADP+ oxidoreductase (3OAR4M5), EC 1.1.1.100
   4-methyl-3-oxo-pentanoyl-ACP + H+ + NADPH <=> 4-methyl-3-hydroxy-pentanoyl-ACP + NADP+  (cytosol)
   Genes: CSQ_RS01400 or CSQ_RS00805

3. 3-methylbutanoyl-ACPmalonyl-[acyl-carrier-protein] C-acyltransferase (decarboxylating) (3OAS3M4), EC 2.3.1.41
   3-methylbutanoyl-ACP,isovaleryl-ACP + H+ + Malonyl-[acyl-carrier protein] => 5-methyl-3-oxo-hexanoyl-ACP + acyl carrier protein + CO2  (cytosol)
   Genes: (CSQ_RS03090 or CSQ_RS02815 or CSQ_RS07055) and CSQ_RS01365

4. 5-methyl-3-oxo-hexanoyl-ACPNADP+ oxidoreductase (3OAR5M6), EC 1.1.1.100
   5-methyl-3-oxo-hexanoyl-ACP + H+ + NADPH <=> 5-methyl-3-hydroxy-hexanoyl-ACP + NADP+  (cytosol)
   Genes: CSQ_RS00805 or CSQ_RS01400

5. 5-methyl-3-hydroxy-hexanoyl-ACP hydro-lyase (3HAD5M6), EC 4.2.1.59
   5-methyl-3-hydroxy-hexanoyl-ACP => 5-methyl-trans-hex-2-enoyl-ACP + H2O  (cytosol)

6. 5-methyl-trans-hex-2-enoyl-ACPNAD+ oxidoreductase (A-specific) (EAR5M6x), EC 1.3.1.9
   5-methyl-trans-hex-2-enoyl-ACP + H+ + NADH => 5-methyl-hexanoyl-ACP + NAD+  (cytosol)
   Genes: CSQ_RS01820

7. 5-methyl-hexanoyl-ACPmalonyl-[acyl-carrier-protein] C-acyltransferase (decarboxylating) (3OAS5M6), EC 2.3.1.41
   5-methyl-hexanoyl-ACP + H+ + Malonyl-[acyl-carrier protein] => 7-methyl-3-oxo-octanoyl-ACP + acyl carrier protein + CO2  (cytosol)
   Genes: CSQ_RS01365 and (CSQ_RS03090 or CSQ_RS07055 or CSQ_RS02815)

8. 7-methyl-3-oxo-octanoyl-ACPNADP+ oxidoreductase (3OAR7M8), EC 1.1.1.100
   7-methyl-3-oxo-octanoyl-ACP + H+ + NADPH <=> 7-methyl-3-hydroxy-octanoyl-ACP + NADP+  (cytosol)
   Genes: CSQ_RS00805 or CSQ_RS01400

9. 7-methyl-3-hydroxy-octanoyl-ACP hydro-lyase (3HAD7M8), EC 4.2.1.59
   7-methyl-3-hydroxy-octanoyl-ACP => 7-methyl-trans-oct-2-enoyl-ACP + H2O  (cytosol)

10. 7-methyl-trans-oct-2-enoyl-ACPNAD+ oxidoreductase (A-specific) (EAR7M8x), EC 1.3.1.9
   7-methyl-trans-oct-2-enoyl-ACP + H+ + NADH => 7-methyl-octanoyl-ACP + NAD+  (cytosol)
   Genes: CSQ_RS01820

11. 7-methyl-octanoyl-ACPmalonyl-[acyl-carrier-protein] C-acyltransferase (decarboxylating) (3OAS7M8), EC 2.3.1.41
   7-methyl-octanoyl-ACP + H+ + Malonyl-[acyl-carrier protein] => 9-methyl-3-oxo-decanoyl-ACP + acyl carrier protein + CO2  (cytosol)
   Genes: (CSQ_RS02815 or CSQ_RS07055 or CSQ_RS03090) and CSQ_RS01365

12. 9-methyl-3-oxo-decanoyl-ACPNADP+ oxidoreductase (3OAR9M10), EC 1.1.1.100
   9-methyl-3-oxo-decanoyl-ACP + H+ + NADPH <=> 9-methyl-3-hydroxy-decanoyl-ACP + NADP+  (cytosol)
   Genes: CSQ_RS00805 or CSQ_RS01400

13. 9-methyl-3-hydroxy-decanoyl-ACP hydro-lyase (3HAD9M10), EC 4.2.1.59
   9-methyl-3-hydroxy-decanoyl-ACP => 9-methyl-trans-dec-2-enoyl-ACP + H2O  (cytosol)

14. 9-methyl-trans-dec-2-enoyl-ACPNAD+ oxidoreductase (A-specific) (EAR9M10x), EC 1.3.1.9
   9-methyl-trans-dec-2-enoyl-ACP + H+ + NADH => 9-methyl-decanoyl-ACP + NAD+  (cytosol)
   Genes: CSQ_RS01820

15. 9-methyl-decanoyl-ACPmalonyl-[acyl-carrier-protein] C-acyltransferase (decarboxylating) (3OAS9M10), EC 2.3.1.41
   9-methyl-decanoyl-ACP + H+ + Malonyl-[acyl-carrier protein] => 11-methyl-3-oxo-dodecanoyl-ACP + acyl carrier protein + CO2  (cytosol)
   Genes: (CSQ_RS07055 or CSQ_RS02815 or CSQ_RS03090) and CSQ_RS01365

16. 11-methyl-3-oxo-dodecanoyl-ACPNADP+ oxidoreductase (3OAR11M12), EC 1.1.1.100
   11-methyl-3-oxo-dodecanoyl-ACP + H+ + NADPH <=> 11-methyl-3-hydroxy-dodecanoyl-ACP + NADP+  (cytosol)
   Genes: CSQ_RS00805 or CSQ_RS01400

17. 11-methyl-3-hydroxy-dodecanoyl-ACP hydro-lyase (3HAD11M12), EC 4.2.1.59
   11-methyl-3-hydroxy-dodecanoyl-ACP => 11-methyl-trans-dodec-2-enoyl-ACP + H2O  (cytosol)

18. 11-methyl-trans-dodec-2-enoyl-ACPNAD+ oxidoreductase (A-specific) (EAR11M12x), EC 1.3.1.9
   11-methyl-trans-dodec-2-enoyl-ACP + H+ + NADH => 11-methyl-dodecanoyl-ACP + NAD+  (cytosol)
   Genes: CSQ_RS01820

19. 11-methyl-dodecanoyl-ACPmalonyl-[acyl-carrier-protein] C-acyltransferase (decarboxylating) (3OAS11M12), EC 2.3.1.41
   11-methyl-dodecanoyl-ACP + H+ + Malonyl-[acyl-carrier protein] => 13-methyl-3-oxo-tetra-decanoyl-ACP + acyl carrier protein + CO2  (cytosol)
   Genes: CSQ_RS01365 and (CSQ_RS03090 or CSQ_RS07055 or CSQ_RS02815)

20. 13-methyl-3-oxo-tetra-decanoyl-ACPNADP+ oxidoreductase (3OAR13M14), EC 1.1.1.100
   13-methyl-3-oxo-tetra-decanoyl-ACP + H+ + NADPH <=> 13-methyl-3-hydroxy-tetra-decanoyl-ACP + NADP+  (cytosol)
   Genes: CSQ_RS01400 or CSQ_RS00805

21. 13-methyl-3-hydroxy-tetra-decanoyl-ACP hydro-lyase (3HAD13M14), EC 4.2.1.59
   13-methyl-3-hydroxy-tetra-decanoyl-ACP => 13-methyl-trans-tetra-dec-2-enoyl-ACP + H2O  (cytosol)

22. 13-methyl-trans-tetra-dec-2-enoyl-ACPNAD+ oxidoreductase (A-specific) (EAR13M14x), EC 1.3.1.9
   13-methyl-trans-tetra-dec-2-enoyl-ACP + H+ + NADH => 13-methyl-tetra-decanoyl-ACP + NAD+  (cytosol)
   Genes: CSQ_RS01820

23. 13-methyl-tetra-decanoyl-ACPmalonyl-[acyl-carrier-protein] C-acyltransferase (decarboxylating) (3OAS13M14), EC 2.3.1.41
   13-methyl-tetra-decanoyl-ACP + H+ + Malonyl-[acyl-carrier protein] => 15-methyl-3-oxo-hexa-decanoyl-ACP + acyl carrier protein + CO2  (cytosol)
   Genes: (CSQ_RS02815 or CSQ_RS07055 or CSQ_RS03090) and CSQ_RS01365

24. 15-methyl-3-oxo-hexa-decanoyl-ACPNADP+ oxidoreductase (3OAR15M16), EC 1.1.1.100
   15-methyl-3-oxo-hexa-decanoyl-ACP + H+ + NADPH <=> 15-methyl-3-hydroxy-hexa-decanoyl-ACP + NADP+  (cytosol)
   Genes: CSQ_RS00805 or CSQ_RS01400

25. 15-methyl-3-hydroxy-hexa-decanoyl-ACP hydro-lyase (3HAD15M16), EC 4.2.1.59
   15-methyl-3-hydroxy-hexa-decanoyl-ACP => 15-methyl-trans-hexa-dec-2-enoyl-ACP + H2O  (cytosol)

26. 15-methyl-trans-hexa-dec-2-enoyl-ACPNAD+ oxidoreductase (A-specific) (EAR15M16x), EC 1.3.1.9
   15-methyl-trans-hexa-dec-2-enoyl-ACP + H+ + NADH => 15-methyl-hexa-decanoyl-ACP + NAD+  (cytosol)
   Genes: CSQ_RS01820

27. 4-methyl-3-oxo-hexanoyl-ACPmalonyl-[acyl-carrier-protein] C-acyltransferase (decarboxylating) (3OAS4M3O6), EC 2.3.1.41
   2-methylbutanoyl-ACP,2-methylbutyryl-ACP + H+ + Malonyl-[acyl-carrier protein] => 4-methyl-3-oxo-hexanoyl-ACP + acyl carrier protein + CO2  (cytosol)
   Genes: CSQ_RS01365 and (CSQ_RS03090 or CSQ_RS02815 or CSQ_RS07055)

28. 4-methyl-3-oxo-hexanoyl-ACPNADP+ oxidoreductase (3OAR4M6), EC 1.1.1.100
   4-methyl-3-oxo-hexanoyl-ACP + H+ + NADPH <=> 4-methyl-3-hydroxy-hexanoyl-ACP + NADP+  (cytosol)
   Genes: CSQ_RS01400 or CSQ_RS00805

29. 4-methyl-3-hydroxy-hexanoyl-ACP hydro-lyase (3HAD4M6), EC 4.2.1.59
   4-methyl-3-hydroxy-hexanoyl-ACP => 4-methyl-trans-hex-2-enoyl-ACP + H2O  (cytosol)

30. 4-methyl-trans-hex-2-enoyl-ACPNAD+ oxidoreductase (A-specific) (EAR4M6x), EC 1.3.1.9
   4-methyl-trans-hex-2-enoyl-ACP + H+ + NADH => 4-methyl-hexanoyl-ACP + NAD+  (cytosol)
   Genes: CSQ_RS01820

31. 4-methyl-hexanoyl-ACPmalonyl-[acyl-carrier-protein] C-acyltransferase (decarboxylating) (3OAS4M6), EC 2.3.1.41
   4-methyl-hexanoyl-ACP + H+ + Malonyl-[acyl-carrier protein] => 6-methyl-3-oxo-octanoyl-ACP + acyl carrier protein + CO2  (cytosol)
   Genes: (CSQ_RS03090 or CSQ_RS02815 or CSQ_RS07055) and CSQ_RS01365

32. 6-methyl-3-oxo-octanoyl-ACPNADP+ oxidoreductase (3OAR6M8), EC 1.1.1.100
   6-methyl-3-oxo-octanoyl-ACP + H+ + NADPH <=> 6-methyl-3-hydroxy-octanoyl-ACP + NADP+  (cytosol)
   Genes: CSQ_RS01400 or CSQ_RS00805

33. 6-methyl-3-hydroxy-octanoyl-ACP hydro-lyase (3HAD6M8), EC 4.2.1.59
   6-methyl-3-hydroxy-octanoyl-ACP => 6-methyl-trans-oct-2-enoyl-ACP + H2O  (cytosol)

34. 6-methyl-trans-oct-2-enoyl-ACPNAD+ oxidoreductase (A-specific) (EAR6M8x), EC 1.3.1.9
   6-methyl-trans-oct-2-enoyl-ACP + H+ + NADH => 6-methyl-octanoyl-ACP + NAD+  (cytosol)
   Genes: CSQ_RS01820

35. 6-methyl-octanoyl-ACPmalonyl-[acyl-carrier-protein] C-acyltransferase (decarboxylating) (3OAS6M8), EC 2.3.1.41
   6-methyl-octanoyl-ACP + H+ + Malonyl-[acyl-carrier protein] => 8-methyl-3-oxo-decanoyl-ACP + acyl carrier protein + CO2  (cytosol)
   Genes: CSQ_RS01365 and (CSQ_RS07055 or CSQ_RS02815 or CSQ_RS03090)

36. 8-methyl-3-oxo-decanoyl-ACPNADP+ oxidoreductase (3OAR8M10), EC 1.1.1.100
   8-methyl-3-oxo-decanoyl-ACP + H+ + NADPH <=> 8-methyl-3-hydroxy-decanoyl-ACP + NADP+  (cytosol)
   Genes: CSQ_RS01400 or CSQ_RS00805

37. 8-methyl-3-hydroxy-decanoyl-ACP hydro-lyase (3HAD8M10), EC 4.2.1.59
   8-methyl-3-hydroxy-decanoyl-ACP => 8-methyl-trans-dec-2-enoyl-ACP + H2O  (cytosol)

38. 8-methyl-trans-dec-2-enoyl-ACPNAD+ oxidoreductase (A-specific) (EAR8M10x), EC 1.3.1.9
   8-methyl-trans-dec-2-enoyl-ACP + H+ + NADH => 8-methyl-decanoyl-ACP + NAD+  (cytosol)
   Genes: CSQ_RS01820

39. 8-methyl-decanoyl-ACPmalonyl-[acyl-carrier-protein] C-acyltransferase (decarboxylating) (3OAS8M10), EC 2.3.1.41
   8-methyl-decanoyl-ACP + H+ + Malonyl-[acyl-carrier protein] => 10-methyl-3-oxo-dodecanoyl-ACP + acyl carrier protein + CO2  (cytosol)
   Genes: CSQ_RS01365 and (CSQ_RS03090 or CSQ_RS02815 or CSQ_RS07055)

40. 10-methyl-3-oxo-dodecanoyl-ACPNADP+ oxidoreductase (3OAR10M12), EC 1.1.1.100
   10-methyl-3-oxo-dodecanoyl-ACP + H+ + NADPH <=> 10-methyl-3-hydroxy-dodecanoyl-ACP + NADP+  (cytosol)
   Genes: CSQ_RS00805 or CSQ_RS01400

41. 10-methyl-3-hydroxy-dodecanoyl-ACP hydro-lyase (3HAD10M12), EC 4.2.1.59
   10-methyl-3-hydroxy-dodecanoyl-ACP => 10-methyl-trans-dodec-2-enoyl-ACP + H2O  (cytosol)

42. 10-methyl-trans-dodec-2-enoyl-ACPNAD+ oxidoreductase (A-specific) (EAR10M12x), EC 1.3.1.9
   10-methyl-trans-dodec-2-enoyl-ACP + H+ + NADH => 10-methyl-dodecanoyl-ACP + NAD+  (cytosol)
   Genes: CSQ_RS01820

43. 10-methyl-dodecanoyl-ACPmalonyl-[acyl-carrier-protein] C-acyltransferase (decarboxylating) (3OAS10M12), EC 2.3.1.41
   10-methyl-dodecanoyl-ACP + H+ + Malonyl-[acyl-carrier protein] => 12-methyl-3-oxo-tetra-decanoyl-ACP + acyl carrier protein + CO2  (cytosol)
   Genes: (CSQ_RS02815 or CSQ_RS07055 or CSQ_RS03090) and CSQ_RS01365

44. 12-methyl-3-oxo-tetra-decanoyl-ACPNADP+ oxidoreductase (3OAR12M14), EC 1.1.1.100
   12-methyl-3-oxo-tetra-decanoyl-ACP + H+ + NADPH <=> 12-methyl-3-hydroxy-tetra-decanoyl-ACP + NADP+  (cytosol)
   Genes: CSQ_RS01400 or CSQ_RS00805

45. 12-methyl-3-hydroxy-tetra-decanoyl-ACP hydro-lyase (3HAD12M14), EC 4.2.1.59
   12-methyl-3-hydroxy-tetra-decanoyl-ACP => 12-methyl-trans-tetra-dec-2-enoyl-ACP + H2O  (cytosol)

46. 12-methyl-trans-tetra-dec-2-enoyl-ACPNAD+ oxidoreductase (A-specific) (EAR12M14x), EC 1.3.1.9
   12-methyl-trans-tetra-dec-2-enoyl-ACP + H+ + NADH => 12-methyl-tetra-decanoyl-ACP + NAD+  (cytosol)
   Genes: CSQ_RS01820

47. 12-methyl-tetra-decanoyl-ACPmalonyl-[acyl-carrier-protein] C-acyltransferase (decarboxylating) (3OAS12M14), EC 2.3.1.41
   12-methyl-tetra-decanoyl-ACP + H+ + Malonyl-[acyl-carrier protein] => 14-methyl-3-oxo-hexa-decanoyl-ACP + acyl carrier protein + CO2  (cytosol)
   Genes: (CSQ_RS03090 or CSQ_RS07055 or CSQ_RS02815) and CSQ_RS01365

48. 14-methyl-3-oxo-hexa-decanoyl-ACPNADP+ oxidoreductase (3OAR14M16), EC 1.1.1.100
   14-methyl-3-oxo-hexa-decanoyl-ACP + H+ + NADPH <=> 14-methyl-3-hydroxy-hexa-decanoyl-ACP + NADP+  (cytosol)
   Genes: CSQ_RS00805 or CSQ_RS01400

49. 14-methyl-3-hydroxy-hexa-decanoyl-ACP hydro-lyase (3HAD14M16), EC 4.2.1.59
   14-methyl-3-hydroxy-hexa-decanoyl-ACP => 14-methyl-trans-hexa-dec-2-enoyl-ACP + H2O  (cytosol)

50. 14-methyl-trans-hexa-dec-2-enoyl-ACPNAD+ oxidoreductase (A-specific) (EAR14M16x), EC 1.3.1.9
   14-methyl-trans-hexa-dec-2-enoyl-ACP + H+ + NADH => 14-methyl-hexa-decanoyl-ACP + NAD+  (cytosol)
   Genes: CSQ_RS01820

51. 10-methyl-trans-undec-2-enoyl-ACPNAD+ oxidoreductase (A-specific) (EAR10M11x), EC 1.3.1.9
   10-methyl-trans-undec-2-enoyl-ACP + H+ + NADH => 10-methyl-undecanoyl-ACP + NAD+  (cytosol)
   Genes: CSQ_RS01820

52. 10-methyl-undecanoyl-ACPmalonyl-[acyl-carrier-protein] C-acyltransferase (decarboxylating) (3OAS10M11), EC 2.3.1.41
   10-methyl-undecanoyl-ACP + H+ + Malonyl-[acyl-carrier protein] => 12-methyl-3-oxo-tridecanoyl-ACP + acyl carrier protein + CO2  (cytosol)
   Genes: (CSQ_RS03090 or CSQ_RS07055 or CSQ_RS02815) and CSQ_RS01365

53. 12-methyl-3-oxo-tridecanoyl-ACPNADP+ oxidoreductase (3OAR12M13), EC 1.1.1.100
   12-methyl-3-oxo-tridecanoyl-ACP + H+ + NADPH <=> 12-methyl-3-hydroxy-tridecanoyl-ACP + NADP+  (cytosol)
   Genes: CSQ_RS00805 or CSQ_RS01400

54. 12-methyl-trans-tridec-2-enoyl-ACPNAD+ oxidoreductase (A-specific) (EAR12M13x), EC 1.3.1.9
   12-methyl-trans-tridec-2-enoyl-ACP + H+ + NADH => 12-methyl-tridecanoyl-ACP + NAD+  (cytosol)
   Genes: CSQ_RS01820

55. 12-methyl-tridecanoyl-ACPmalonyl-[acyl-carrier-protein] C-acyltransferase (decarboxylating) (3OAS12M13), EC 2.3.1.41
   12-methyl-tridecanoyl-ACP + H+ + Malonyl-[acyl-carrier protein] => 14-methyl-3-oxo-pentadecanoyl-ACP + acyl carrier protein + CO2  (cytosol)
   Genes: CSQ_RS01365 and (CSQ_RS07055 or CSQ_RS02815 or CSQ_RS03090)

56. 14-methyl-3-oxo-pentadecanoyl-ACPNADP+ oxidoreductase (3OAR14M15), EC 1.1.1.100
   14-methyl-3-oxo-pentadecanoyl-ACP + H+ + NADPH <=> 14-methyl-3-hydroxy-pentadecanoyl-ACP + NADP+  (cytosol)
   Genes: CSQ_RS00805 or CSQ_RS01400

57. 14-methyl-trans-pentadec-2-enoyl-ACPNAD+ oxidoreductase (A-specific) (EAR14M15x), EC 1.3.1.9
   14-methyl-trans-pentadec-2-enoyl-ACP + H+ + NADH => 14-methyl-pentadecanoyl-ACP + NAD+  (cytosol)
   Genes: CSQ_RS01820

58. 4-methyl-trans-pent-2-enoyl-ACPNAD+ oxidoreductase (A-specific) (EAR4M5x), EC 1.3.1.9
   4-methyl-trans-pent-2-enoyl-ACP + H+ + NADH => 4-methyl-pentanoyl-ACP + NAD+  (cytosol)
   Genes: CSQ_RS01820

59. 4-methyl-pentanoyl-ACPmalonyl-[acyl-carrier-protein] C-acyltransferase (decarboxylating) (3OAS4M5), EC 2.3.1.41
   4-methyl-pentanoyl-ACP + H+ + Malonyl-[acyl-carrier protein] => 6-methyl-3-oxo-heptanoyl-ACP + acyl carrier protein + CO2  (cytosol)
   Genes: (CSQ_RS03090 or CSQ_RS02815 or CSQ_RS07055) and CSQ_RS01365

60. 6-methyl-3-oxo-heptanoyl-ACPNADP+ oxidoreductase (3OAR6M7), EC 1.1.1.100
   6-methyl-3-oxo-heptanoyl-ACP + H+ + NADPH <=> 6-methyl-3-hydroxy-heptanoyl-ACP + NADP+  (cytosol)
   Genes: CSQ_RS01400 or CSQ_RS00805

61. 6-methyl-trans-hept-2-enoyl-ACPNAD+ oxidoreductase (A-specific) (EAR6M7x), EC 1.3.1.9
   6-methyl-trans-hept-2-enoyl-ACP + H+ + NADH => 6-methyl-heptanoyl-ACP + NAD+  (cytosol)
   Genes: CSQ_RS01820

62. 6-methyl-heptanoyl-ACPmalonyl-[acyl-carrier-protein] C-acyltransferase (decarboxylating) (3OAS6M7), EC 2.3.1.41
   6-methyl-heptanoyl-ACP + H+ + Malonyl-[acyl-carrier protein] => 8-methyl-3-oxo-nonanoyl-ACP + acyl carrier protein + CO2  (cytosol)
   Genes: (CSQ_RS02815 or CSQ_RS07055 or CSQ_RS03090) and CSQ_RS01365

63. 8-methyl-3-oxo-nonanoyl-ACPNADP+ oxidoreductase (3OAR8M9), EC 1.1.1.100
   8-methyl-3-oxo-nonanoyl-ACP + H+ + NADPH <=> 8-methyl-3-hydroxy-nonanoyl-ACP + NADP+  (cytosol)
   Genes: CSQ_RS00805 or CSQ_RS01400

64. 8-methyl-trans-non-2-enoyl-ACPNAD+ oxidoreductase (A-specific) (EAR8M9x), EC 1.3.1.9
   8-methyl-trans-non-2-enoyl-ACP + H+ + NADH => 8-methyl-nonanoyl-ACP + NAD+  (cytosol)
   Genes: CSQ_RS01820

65. 8-methyl-nonanoyl-ACPmalonyl-[acyl-carrier-protein] C-acyltransferase (decarboxylating) (3OAS8M9), EC 2.3.1.41
   8-methyl-nonanoyl-ACP + H+ + Malonyl-[acyl-carrier protein] => 10-methyl-3-oxo-undecanoyl-ACP + acyl carrier protein + CO2  (cytosol)
   Genes: CSQ_RS01365 and (CSQ_RS02815 or CSQ_RS07055 or CSQ_RS03090)

66. 10-methyl-3-oxo-undecanoyl-ACPNADP+ oxidoreductase (3OAR10M11), EC 1.1.1.100
   10-methyl-3-oxo-undecanoyl-ACP + H+ + NADPH <=> 10-methyl-3-hydroxy-undecanoyl-ACP + NADP+  (cytosol)
   Genes: CSQ_RS01400 or CSQ_RS00805

67. beta-ketoacyl-ACP synthase (KAS14), EC 2.3.1.41
   Acetyl-ACP + H+ + Malonyl-[acyl-carrier protein] => acyl carrier protein + Acetoacetyl-ACP + CO2  (cytosol)
   Genes: (CSQ_RS02815 or CSQ_RS07055 or CSQ_RS03090) and CSQ_RS01365

68. 3-oxoacyl-[acyl-carrier-protein] reductase (n-C4:0) (3OAR40), EC 1.1.1.100
   Acetoacetyl-ACP + H+ + NADPH <=> (3R)-3-Hydroxyacyl-[acyl-carrier protein] + NADP+  (cytosol)
   Genes: CSQ_RS00805 or CSQ_RS01400

69. 3-hydroxyacyl-[acyl-carrier-protein] dehydratase (n-C4:0) (3HAD40), EC 4.2.1.59
   (3R)-3-Hydroxyacyl-[acyl-carrier protein] => But-2-enoyl-[acyl-carrier protein] + H2O  (cytosol)

70. enoyl-[acyl-carrier-protein] reductase (NADH) (n-C4:0) (EAR40x), EC 1.3.1.9
   But-2-enoyl-[acyl-carrier protein] + H+ + NADH => Butyryl-ACP (n-C4:0ACP) + NAD+  (cytosol)
   Genes: CSQ_RS01820

71. 3-oxoacyl-[acyl-carrier-protein] synthase (n-C6:0) (3OAS60), EC 2.3.1.41
   Butyryl-ACP (n-C4:0ACP) + H+ + Malonyl-[acyl-carrier protein] => 3-Oxohexanoyl-[acyl-carrier protein] + acyl carrier protein + CO2  (cytosol)
   Genes: CSQ_RS01365 and (CSQ_RS02815 or CSQ_RS07055 or CSQ_RS03090)

72. 3-oxoacyl-[acyl-carrier-protein] reductase (n-C6:0) (3OAR60), EC 1.1.1.100
   3-Oxohexanoyl-[acyl-carrier protein] + H+ + NADPH <=> (R)-3-Hydroxyhexanoyl-[acyl-carrier protein] + NADP+  (cytosol)
   Genes: CSQ_RS01400 or CSQ_RS00805

73. 3-hydroxyacyl-[acyl-carrier-protein] dehydratase (n-C6:0) (3HAD60), EC 4.2.1.59
   (R)-3-Hydroxyhexanoyl-[acyl-carrier protein] => H2O + trans-Hex-2-enoyl-[acyl-carrier protein]  (cytosol)

74. enoyl-[acyl-carrier-protein] reductase (NADH) (n-C6:0) (EAR60x), EC 1.3.1.9
   H+ + NADH + trans-Hex-2-enoyl-[acyl-carrier protein] => Hexanoyl-ACP (n-C6:0ACP) + NAD+  (cytosol)
   Genes: CSQ_RS01820

75. 3-oxoacyl-[acyl-carrier-protein] synthase (n-C8:0) (3OAS80), EC 2.3.1.41
   H+ + Hexanoyl-ACP (n-C6:0ACP) + Malonyl-[acyl-carrier protein] => 3-Oxooctanoyl-[acyl-carrier protein] + acyl carrier protein + CO2  (cytosol)
   Genes: (CSQ_RS02815 or CSQ_RS07055 or CSQ_RS03090) and CSQ_RS01365

76. 3-oxoacyl-[acyl-carrier-protein] reductase (n-C8:0) (3OAR80), EC 1.1.1.100
   3-Oxooctanoyl-[acyl-carrier protein] + H+ + NADPH <=> (R)-3-Hydroxyoctanoyl-[acyl-carrier protein] + NADP+  (cytosol)
   Genes: CSQ_RS01400 or CSQ_RS00805

77. 3-hydroxyacyl-[acyl-carrier-protein] dehydratase (n-C8:0) (3HAD80), EC 4.2.1.59
   (R)-3-Hydroxyoctanoyl-[acyl-carrier protein] => H2O + trans-Oct-2-enoyl-[acyl-carrier protein]  (cytosol)

78. enoyl-[acyl-carrier-protein] reductase (NADH) (n-C8:0) (EAR80x), EC 1.3.1.9
   H+ + NADH + trans-Oct-2-enoyl-[acyl-carrier protein] => NAD+ + Octanoyl-ACP (n-C8:0ACP)  (cytosol)
   Genes: CSQ_RS01820

79. 3-oxoacyl-[acyl-carrier-protein] synthase (n-C10:0) (3OAS100), EC 2.3.1.41
   H+ + Malonyl-[acyl-carrier protein] + Octanoyl-ACP (n-C8:0ACP) => 3-Oxodecanoyl-[acyl-carrier protein] + acyl carrier protein + CO2  (cytosol)
   Genes: CSQ_RS01365 and (CSQ_RS03090 or CSQ_RS02815 or CSQ_RS07055)

80. 3-oxoacyl-[acyl-carrier-protein] reductase (n-C10:0) (3OAR100), EC 1.1.1.100
   3-Oxodecanoyl-[acyl-carrier protein] + H+ + NADPH <=> (R)-3-Hydroxydecanoyl-[acyl-carrier protein] + NADP+  (cytosol)
   Genes: CSQ_RS01400 or CSQ_RS00805

81. 3-hydroxyacyl-[acyl-carrier-protein] dehydratase (n-C10:0) (3HAD100), EC 4.2.1.59
   (R)-3-Hydroxydecanoyl-[acyl-carrier protein] => H2O + trans-Dec-2-enoyl-[acyl-carrier protein]  (cytosol)

82. enoyl-[acyl-carrier-protein] reductase (NADH) (n-C10:0) (EAR100x), EC 1.3.1.9
   H+ + NADH + trans-Dec-2-enoyl-[acyl-carrier protein] => Decanoyl-ACP (n-C10:0ACP) + NAD+  (cytosol)
   Genes: CSQ_RS01820

83. 3-oxoacyl-[acyl-carrier-protein] synthase (n-C12:0) (3OAS120), EC 2.3.1.41
   Decanoyl-ACP (n-C10:0ACP) + H+ + Malonyl-[acyl-carrier protein] => 3-Oxododecanoyl-[acyl-carrier protein] + acyl carrier protein + CO2  (cytosol)
   Genes: (CSQ_RS03090 or CSQ_RS02815 or CSQ_RS07055) and CSQ_RS01365

84. 3-oxoacyl-[acyl-carrier-protein] reductase (n-C12:0) (3OAR120), EC 1.1.1.100
   3-Oxododecanoyl-[acyl-carrier protein] + H+ + NADPH <=> (R)-3-Hydroxydodecanoyl-[acyl-carrier protein] + NADP+  (cytosol)
   Genes: CSQ_RS01400 or CSQ_RS00805

85. 3-hydroxyacyl-[acyl-carrier-protein] dehydratase (n-C12:0) (3HAD120), EC 4.2.1.59
   (R)-3-Hydroxydodecanoyl-[acyl-carrier protein] => H2O + trans-Dodec-2-enoyl-[acyl-carrier protein]  (cytosol)

86. enoyl-[acyl-carrier-protein] reductase (NADH) (n-C12:0) (EAR120x), EC 1.3.1.9
   H+ + NADH + trans-Dodec-2-enoyl-[acyl-carrier protein] => Dodecanoyl-ACP (n-C12:0ACP) + NAD+  (cytosol)
   Genes: CSQ_RS01820

87. 3-oxoacyl-[acyl-carrier-protein] synthase (n-C14:0) (3OAS140), EC 2.3.1.41
   Dodecanoyl-ACP (n-C12:0ACP) + H+ + Malonyl-[acyl-carrier protein] => 3-Oxotetradecanoyl-[acyl-carrier protein] + acyl carrier protein + CO2  (cytosol)
   Genes: CSQ_RS01365 and (CSQ_RS03090 or CSQ_RS02815 or CSQ_RS07055)

88. 3-oxoacyl-[acyl-carrier-protein] reductase (n-C14:0) (3OAR140), EC 1.1.1.100
   3-Oxotetradecanoyl-[acyl-carrier protein] + H+ + NADPH <=> (R)-3-Hydroxytetradecanoyl-[acyl-carrier protein] + NADP+  (cytosol)
   Genes: CSQ_RS01400 or CSQ_RS00805

89. 3-hydroxyacyl-[acyl-carrier-protein] dehydratase (n-C14:0) (3HAD140), EC 4.2.1.59
   (R)-3-Hydroxytetradecanoyl-[acyl-carrier protein] => H2O + trans-Tetradec-2-enoyl-[acyl-carrier protein]  (cytosol)

90. enoyl-[acyl-carrier-protein] reductase (NADH) (n-C14:0) (EAR140x), EC 1.3.1.9
   H+ + NADH + trans-Tetradec-2-enoyl-[acyl-carrier protein] => Myristoyl-ACP (n-C14:0ACP) + NAD+  (cytosol)
   Genes: CSQ_RS01820

91. 3-oxoacyl-[acyl-carrier-protein] synthase (n-C16:0) (3OAS160), EC 2.3.1.41
   H+ + Malonyl-[acyl-carrier protein] + Myristoyl-ACP (n-C14:0ACP) => 3-Oxohexadecanoyl-[acyl-carrier protein] + acyl carrier protein + CO2  (cytosol)
   Genes: CSQ_RS01365 and (CSQ_RS03090 or CSQ_RS02815 or CSQ_RS07055)

92. 3-oxoacyl-[acyl-carrier-protein] reductase (n-C16:0) (3OAR160), EC 1.1.1.100
   3-Oxohexadecanoyl-[acyl-carrier protein] + H+ + NADPH <=> R-3-hydroxypalmitoyl-[acyl-carrier protein] + NADP+  (cytosol)
   Genes: CSQ_RS01400 or CSQ_RS00805

93. 3-hydroxyacyl-[acyl-carrier-protein] dehydratase (n-C16:0) (3HAD160), EC 4.2.1.59
   R-3-hydroxypalmitoyl-[acyl-carrier protein] => H2O + trans-Hexadec-2-enoyl-[acyl-carrier protein]  (cytosol)

94. enoyl-[acyl-carrier-protein] reductase (NADH) (n-C16:0) (EAR160x), EC 1.3.1.9
   H+ + NADH + trans-Hexadec-2-enoyl-[acyl-carrier protein] => NAD+ + Palmitoyl-ACP (n-C16:0ACP)  (cytosol)
   Genes: CSQ_RS01820

95. 3-oxoacyl-[acyl-carrier-protein] synthase (n-C18:0) (3OAS180), EC 2.3.1.41
   H+ + Malonyl-[acyl-carrier protein] + Palmitoyl-ACP (n-C16:0ACP) => 3-Oxooctadecanoyl-[acyl-carrier protein] + acyl carrier protein + CO2  (cytosol)
   Genes: CSQ_RS01365 and (CSQ_RS02815 or CSQ_RS07055 or CSQ_RS03090)

96. 3-oxoacyl-[acyl-carrier-protein] reductase (n-C18:0) (3OAR180), EC 1.1.1.100
   3-Oxooctadecanoyl-[acyl-carrier protein] + H+ + NADPH <=> (R)-3-Hydroxyoctadecanoyl-[acyl-carrier protein] + NADP+  (cytosol)
   Genes: CSQ_RS00805 or CSQ_RS01400

97. 3-hydroxyacyl-[acyl-carrier-protein] dehydratase (n-C18:0) (3HAD180), EC 4.2.1.59
   (R)-3-Hydroxyoctadecanoyl-[acyl-carrier protein] => H2O + trans-octadec-2-enoyl-[acyl-carrier protein]  (cytosol)

98. enoyl-[acyl-carrier-protein] reductase (NADH) (n-C18:0) (EAR180x), EC 1.3.1.9
   H+ + NADH + trans-octadec-2-enoyl-[acyl-carrier protein] => NAD+ + Octadecanoyl-ACP (n-C18:0ACP)  (cytosol)
   Genes: CSQ_RS01820